A KEGG organism pathway
Organism: Sphingobium sp. RAC03 (Prokaryotes > Bacteria > Alphaproteobacteria > Sphingobium)
Projected from a reference pathway through KEGG orthologs, so not all of it need apply to this organism.

Reaction sequence 1
Step 1: Cob(II)yrinate a,c diamide => Adenosyl cobyrinate a,c diamide. 2 ATP + 2 Cob(II)yrinate a,c diamide + [Reduced NADPH---hemoprotein reductase] <=> 2 Triphosphate + 2 Adenosyl cobyrinate a,c diamide + [Oxidized NADPH---hemoprotein reductase] (R12184, EC 2.5.1.17). Catalysed by cob(I)alamin adenosyltransferase: BSY17_1903; cob(I)alamin adenosyltransferase: cobO (BSY17_3599).
Step 2: Adenosyl cobyrinate a,c diamide => Adenosyl cobyrinate hexaamide. Adenosyl cobyrinate a,c diamide + 4 L-Glutamine + 4 ATP + 4 H2O <=> Adenosyl cobyrinate hexaamide + 4 L-Glutamate + 4 Orthophosphate + 4 ADP (R05225, EC 6.3.5.10). Catalysed by adenosylcobyric acid synthase: cobQ (BSY17_2902).
Step 3: Adenosyl cobyrinate hexaamide => Adenosyl cobinamide. ATP + Adenosyl cobyrinate hexaamide + (R)-1-Aminopropan-2-ol <=> ADP + Orthophosphate + Adenosyl cobinamide (R07302, EC 6.3.1.10). Catalysed by cobalamin biosynthesis protein CobC: BSY17_1670; adenosylcobinamide-phosphate synthase: cobD (BSY17_1669).
Step 4: Adenosyl cobinamide => Adenosyl cobinamide phosphate. Adenosyl cobinamide + ATP <=> Adenosyl cobinamide phosphate + ADP (R05221, EC 2.7.1.156). Catalysed by adenosylcobinamide kinase / adenosylcobinamide-phosphate guanylyltransferase: BSY17_1668. Alternatively: Adenosyl cobinamide + GTP <=> Adenosyl cobinamide phosphate + GDP (R06558, EC 2.7.1.156). Catalysed by adenosylcobinamide kinase / adenosylcobinamide-phosphate guanylyltransferase: BSY17_1668.
* Alternative to steps 3-4: Adenosyl cobyrinate hexaamide => Adenosyl cobinamide phosphate. Adenosyl cobyrinate hexaamide + D-1-Aminopropan-2-ol O-phosphate + ATP <=> Adenosyl cobinamide phosphate + ADP + Orthophosphate (R06529, EC 6.3.1.10). Catalysed by cobalamin biosynthesis protein CobC: BSY17_1670; adenosylcobinamide-phosphate synthase: cobD.
Step 5: Adenosyl cobinamide phosphate => Adenosine-GDP-cobinamide. Adenosyl cobinamide phosphate + GTP <=> Adenosine-GDP-cobinamide + Diphosphate (R05222, EC 2.7.7.62). Catalysed by adenosylcobinamide kinase / adenosylcobinamide-phosphate guanylyltransferase: BSY17_1668.
Step 6: New starting compound: Dimethylbenzimidazole => N1-(5-Phospho-alpha-D-ribosyl)-5,6-dimethylbenzimidazole. Nicotinate D-ribonucleotide + Dimethylbenzimidazole <=> Nicotinate + N1-(5-Phospho-alpha-D-ribosyl)-5,6-dimethylbenzimidazole + H+ (R04148, EC 2.4.2.21). Catalysed by nicotinate-nucleotide--dimethylbenzimidazole phosphoribosyltransferase: cobT (BSY17_1673).
Step 7: N1-(5-Phospho-alpha-D-ribosyl)-5,6-dimethylbenzimidazole => alpha-Ribazole. N1-(5-Phospho-alpha-D-ribosyl)-5,6-dimethylbenzimidazole + H2O <=> alpha-Ribazole + Orthophosphate (R04594, EC 3.1.3.73). Catalysed by alpha-ribazole phosphatase: BSY17_1672.
Step 8: Adenosine-GDP-cobinamide + alpha-Ribazole => Cobamide coenzyme. Cobamide coenzyme + GMP <=> Adenosine-GDP-cobinamide + alpha-Ribazole (R05223, EC 2.7.8.26). Catalysed by adenosylcobinamide-GDP ribazoletransferase: cobS (BSY17_1671).

Reaction sequence 2 (genes listed for only part of it)
Step 1: L-Glutamate => L-Glutamyl-tRNA(Glu). tRNA(Glu) + L-Glutamate + ATP <=> L-Glutamyl-tRNA(Glu) + Diphosphate + AMP (R05578, EC 6.1.1.17). Catalysed by glutamyl-tRNA synthetase: gltX (BSY17_3047), gltX (BSY17_1680).
Step 2: L-Glutamyl-tRNA(Glu) => (S)-4-Amino-5-oxopentanoate. Reaction R04109. No gene is listed for this step.
Step 3: (S)-4-Amino-5-oxopentanoate => 5-Aminolevulinate. Reaction R02272. No gene is listed for this step.
Step 4: 5-Aminolevulinate => Porphobilinogen. 2 5-Aminolevulinate <=> Porphobilinogen + 2 H2O (R00036, EC 4.2.1.24). Catalysed by porphobilinogen synthase: BSY17_2455.
Step 5: Porphobilinogen => Hydroxymethylbilane. 4 Porphobilinogen + H2O <=> Hydroxymethylbilane + 4 Ammonia (R00084, EC 2.5.1.61). Catalysed by hydroxymethylbilane synthase: hemC (BSY17_1687).
Step 6: Hydroxymethylbilane => Uroporphyrinogen III. Hydroxymethylbilane <=> Uroporphyrinogen III + H2O (R03165, EC 4.2.1.75). Catalysed by uroporphyrinogen-III synthase: BSY17_1686.
Step 7: Uroporphyrinogen III => Coproporphyrinogen III. Uroporphyrinogen III <=> Coproporphyrinogen III + 4 CO2 (R03197, EC 4.1.1.37). Catalysed by uroporphyrinogen decarboxylase: hemE (BSY17_1443).
Step 8: Coproporphyrinogen III => Protoporphyrinogen IX. Coproporphyrinogen III + Oxygen <=> Protoporphyrinogen IX + 2 CO2 + 2 H2O (R03220, EC 1.3.3.3). Catalysed by coproporphyrinogen III oxidase: BSY17_811. Alternatively: Coproporphyrinogen III + 2 S-Adenosyl-L-methionine <=> Protoporphyrinogen IX + 2 CO2 + 2 L-Methionine + 2 5'-Deoxyadenosine (R06895, EC 1.3.98.3). Catalysed by oxygen-independent coproporphyrinogen III oxidase: hemN (BSY17_794).
Step 9: Protoporphyrinogen IX => Protoporphyrin. Protoporphyrinogen IX + 3 Acceptor <=> Protoporphyrin + 3 Reduced acceptor (R12605, EC 1.3.99.-). Catalysed by protoporphyrinogen IX oxidase: BSY17_1444.
Step 10: Protoporphyrin => Heme. Protoporphyrin + Fe2+ <=> Heme + 2 H+ (R00310, EC 4.98.1.1). Catalysed by protoporphyrin/coproporphyrin ferrochelatase: hemH (BSY17_644).

Reaction sequence 3 (genes listed for only part of it)
Step 1: L-Glutamyl-tRNA(Glu) => (S)-4-Amino-5-oxopentanoate. Reaction R04109. No gene is listed for this step.
Step 2: (S)-4-Amino-5-oxopentanoate => 5-Aminolevulinate. Reaction R02272. No gene is listed for this step.
Step 3: 5-Aminolevulinate => Porphobilinogen. Reaction R00036 (BSY17_2455), as in step 4 of reaction sequence 2.
Step 4: Porphobilinogen => Hydroxymethylbilane. Reaction R00084 (hemC), as in step 5 of reaction sequence 2.
Step 5: Hydroxymethylbilane => Uroporphyrinogen III. Reaction R03165 (BSY17_1686), as in step 6 of reaction sequence 2.
Step 6: Uroporphyrinogen III => Precorrin 2. 2 S-Adenosyl-L-methionine + Uroporphyrinogen III <=> 2 S-Adenosyl-L-homocysteine + Precorrin 2 (R03194, EC 2.1.1.107). Catalysed by uroporphyrin-III C-methyltransferase / precorrin-2 dehydrogenase / sirohydrochlorin ferrochelatase: BSY17_1959; uroporphyrin-III C-methyltransferase: cobA (BSY17_1024), cobA (BSY17_624).
Step 7: Precorrin 2 => Sirohydrochlorin. Precorrin 2 + NAD+ <=> Sirohydrochlorin + NADH + H+ (R03947, EC 1.3.1.76). Catalysed by uroporphyrin-III C-methyltransferase / precorrin-2 dehydrogenase / sirohydrochlorin ferrochelatase: BSY17_1959.
Step 8: Sirohydrochlorin => Siroheme. Siroheme + 2 H+ <=> Fe2+ + Sirohydrochlorin (R02864, EC 4.99.1.4). Catalysed by uroporphyrin-III C-methyltransferase / precorrin-2 dehydrogenase / sirohydrochlorin ferrochelatase: BSY17_1959.

Further reactions
* Cobyrinate => Cob(II)yrinate a,c diamide. Cobyrinate + 2 L-Glutamine + 2 ATP + 2 H2O <=> Cob(II)yrinate a,c diamide + 2 L-Glutamate + 2 ADP + 2 Orthophosphate (R05815, EC 6.3.5.11). Catalysed by cobyrinic acid a,c-diamide synthase: cobB (BSY17_3598).
* Hydrogenobyrinate => Hydrogenobyrinate a,c diamide. Hydrogenobyrinate + 2 L-Glutamine + 2 ATP + 2 H2O <=> Hydrogenobyrinate a,c diamide + 2 Orthophosphate + 2 L-Glutamate + 2 ADP (R05224, EC 6.3.5.9). Catalysed by cobyrinic acid a,c-diamide synthase: cobB.
* Hydrogenobyrinate a,c diamide => Cob(II)yrinate a,c diamide. Hydrogenobyrinate a,c diamide + Cobalt ion + ATP + H2O <=> Cob(II)yrinate a,c diamide + Orthophosphate + ADP + H+ (R05227, EC 6.6.1.2). Catalysed by cobaltochelatase CobS: cobS (BSY17_1344); cobaltochelatase CobT: cobT (BSY17_1348).
* Coproporphyrin III => Fe-coproporphyrin III. Fe-coproporphyrin III + 2 H+ <=> Coproporphyrin III + Fe2+ (R11329, EC 4.99.1.9). Catalysed by protoporphyrin/coproporphyrin ferrochelatase: hemH.
* Glycine => 5-Aminolevulinate. Succinyl-CoA + Glycine <=> 5-Aminolevulinate + CoA + CO2 (R00830, EC 2.3.1.37). Catalysed by 5-aminolevulinate synthase: hemA (BSY17_219).
* Cob(I)yrinate a,c diamide => Adenosyl cobyrinate a,c diamide. Cob(I)yrinate a,c diamide + ATP <=> Adenosyl cobyrinate a,c diamide + Triphosphate (R05220, EC 2.5.1.17). Catalysed by cob(I)alamin adenosyltransferase: BSY17_1903; cob(I)alamin adenosyltransferase: cobO.
* Uroporphyrinogen I => Coproporphyrinogen I. Uroporphyrinogen I <=> Coproporphyrinogen I + 4 CO2 (R04972, EC 4.1.1.37). Catalysed by uroporphyrinogen decarboxylase: hemE.
* Fe2+ => Fe3+. Oxygen + 4 Fe2+ + 4 H+ <=> 4 Fe3+ + 2 H2O (R00078, EC 1.16.3.1). Catalysed by bacterioferritin: bfr (BSY17_2446).
* Heme => Heme O. Heme + H2O + trans,trans-Farnesyl diphosphate <=> Heme O + Diphosphate (R07411, EC 2.5.1.141). Catalysed by heme o synthase: cyoE (BSY17_1634).
* Heme O => Heme A. Heme O + H2O + 2 Acceptor <=> Heme A + 2 Reduced acceptor (R07412, EC 1.17.99.9). Catalysed by heme a synthase: BSY17_2382.
* Cob(I)alamin => Cobamide coenzyme. ATP + Cob(I)alamin <=> Triphosphate + Cobamide coenzyme (R01492, EC 2.5.1.17). Catalysed by cob(I)alamin adenosyltransferase: BSY17_1903; cob(I)alamin adenosyltransferase: cobO.
* Cobinamide => Adenosyl cobinamide. ATP + Cobinamide <=> Triphosphate + Adenosyl cobinamide (R07268, EC 2.5.1.17). Catalysed by cob(I)alamin adenosyltransferase: BSY17_1903; cob(I)alamin adenosyltransferase: cobO.

This pathway is Porphyrin metabolism - Sphingobium sp. RAC03.
KEGG pathway sphr00860
Class: Metabolism > Metabolism of cofactors and vitamins

Porphyrins are a group of chemical compounds with the backbone ring structure consisting of four linked pyrrole units. Metal complexes of porphyrins, as well as those of corrinoids with the one-carbon shorter ring structure, play important biological roles. They include iron-containing heme, magnesium-containing chlorophyll, nickel-containing coenzyme F430 and cobalt-containing cobamide (such as vitamin B12 coenzyme) as shown in this map.

Modules complete in this genome
* Cobalamin biosynthesis, cobyrinate a,c-diamide => cobalamin (M00122)
